Lactobacillus reuteri TD1 (Tjmoutinho/Lactobacillus): Vitamin B6 metabolism
Organism: Limosilactobacillus reuteri TD1
6 reactions and 3 genes.
The model file names no subsystems; reactions are grouped by the subsystem or pathway that their identifiers have in BiGG, VMH, KEGG or MetaCyc, so a group may be only a fragment of its pathway.

1. D-erythrose 4-phosphate:NAD+ oxidoreductase (rxn01331_c), EC 1.2.1.72
   H2O + NAD + D-Erythrose4-phosphate -> NADH + 2 H+ + 4-Phosphoerythronate  (cytosol)
   Genes: 1358027_._3_._peg_._399

2. ATP:pyridoxal 5'-phosphotransferase (rxn00124_c), EC 2.7.1.35
   ATP + Pyridoxal <-> ADP + Pyridoxal phosphate + H+  (cytosol)
   Genes: 1358027_._3_._peg_._143

3. O-Phospho-4-hydroxy-L-threonine phospho-lyase (adding water) (rxn03446_c), EC 4.2.3.1
   H2O + 4-(Phosphonooxy)-threonine -> Phosphate + 4-Hydroxy-L-threonine  (cytosol)
   Genes: 1358027_._3_._peg_._141

4. ATP:pyridoxine 5'-phosphotransferase (rxn01396_c), EC 2.7.1.-, 2.7.1.35
   ATP + Pyridoxol <-> ADP + H+ + Pyridoxine phosphate  (cytosol)
   Genes: 1358027_._3_._peg_._143

5. ATP:pyridoxal 5'-phosphotransferase (rxn01807_c), EC 2.7.1.35
   ATP + PM <-> ADP + H+ + Pyridoxamine phosphate  (cytosol)
   Genes: 1358027_._3_._peg_._143

6. Pyridoxal 5-phosphate synthase (rxn05144_c)
   L-Glutamine + Glyceraldehyde3-phosphate + D-Ribulose5-phosphate -> 3 H2O + Phosphate + Pyridoxal phosphate + L-Glutamate + H+  (cytosol)

Genes: 1358027_._3_._peg_._399, 1358027_._3_._peg_._143, 1358027_._3_._peg_._141